Transport, Outer Membrane Porin in an organism or community that the file does not name (part 1 of 2)
Subsystem of 124 (SBRG/bigg_models), a genome-scale metabolic model of an organism or community that the file does not name. It holds 271 reactions and 6 genes.

- (R)-Propane-1,2-diol [extracellular] <-> (R)-Propane-1,2-diol [periplasm]. (R)-Propane-1,2-diol transport via diffusion (extracellular to periplasm), encoded by ECABU_c03420 or ECABU_c09680 or ECABU_c16320 or ECABU_c25510.
- (S)-Propane-1,2-diol [extracellular] <-> (S)-Propane-1,2-diol [periplasm]. (S)-Propane-1,2-diol transport via diffusion (extracellular to periplasm), encoded by ECABU_c03420 or ECABU_c09680 or ECABU_c16320 or ECABU_c25510.
- 2',3'-Cyclic AMP [extracellular] <-> 2',3'-Cyclic AMP [periplasm]. 23cAMP transport via diffusion (extracellular to periplasm), encoded by ECABU_c03420 or ECABU_c09680 or ECABU_c16320 or ECABU_c25510.
- 2',3'-Cyclic CMP [extracellular] <-> 2',3'-Cyclic CMP [periplasm]. 23cCMP transport via diffusion (extracellular to periplasm), encoded by ECABU_c03420 or ECABU_c09680 or ECABU_c16320 or ECABU_c25510.
- 2',3'-Cyclic GMP [extracellular] <-> 2',3'-Cyclic GMP [periplasm]. 23cGMP transport via diffusion (extracellular to periplasm), encoded by ECABU_c03420 or ECABU_c09680 or ECABU_c16320 or ECABU_c25510.
- 2',3'-Cyclic UMP [extracellular] <-> 2',3'-Cyclic UMP [periplasm]. 23cUMP transport via diffusion (extracellular to periplasm), encoded by ECABU_c03420 or ECABU_c09680 or ECABU_c16320 or ECABU_c25510.
- 2,3-diaminopropionate [extracellular] <-> 2,3-diaminopropionate [periplasm]. 2,3-diaminopropionate transport via diffusion, encoded by ECABU_c03420 or ECABU_c09680 or ECABU_c16320 or ECABU_c25510.
- meso-2,6-Diaminoheptanedioate [extracellular] <-> meso-2,6-Diaminoheptanedioate [periplasm]. Meso-2,6-Diaminoheptanedioate transport via diffusion (extracellular to periplasm), encoded by ECABU_c03420 or ECABU_c09680 or ECABU_c16320 or ECABU_c25510.
- 3,4-Dihydroxyphenylacetaldehyde [extracellular] <-> 3,4-Dihydroxyphenylacetaldehyde [periplasm]. Dihydroxyphenylacetaldehyde transport via diffusion (extracellular to periplasm), encoded by ECABU_c03420 or ECABU_c09680 or ECABU_c16320 or ECABU_c25510.
- 3'-AMP [extracellular] <-> 3'-AMP [periplasm]. 3AMP transport via diffusion (extracellular to periplasm), encoded by ECABU_c03420 or ECABU_c09680 or ECABU_c16320 or ECABU_c25510.
- 3'-cmp [extracellular] <-> 3'-cmp [periplasm]. 3CMP transport via diffusion (extracellular to periplasm), encoded by ECABU_c03420 or ECABU_c09680 or ECABU_c16320 or ECABU_c25510.
- 3'-GMP [extracellular] <-> 3'-GMP [periplasm]. 3GMP transport via diffusion (extracellular to periplasm), encoded by ECABU_c09680 or ECABU_c16320 or ECABU_c25510 or ECABU_c03420.
- 3-Hydroxypropanoate [extracellular] <-> 3-Hydroxypropanoate [periplasm]. 3-hydroxypropionate transport via diffusion (extracellular to periplasm), encoded by ECABU_c16320 or ECABU_c09680 or ECABU_c25510 or ECABU_c03420.
- L-alanine-D-glutamate-meso-2,6-diaminoheptanedioate [extracellular] <-> L-alanine-D-glutamate-meso-2,6-diaminoheptanedioate [periplasm]. LalaDgluMdap (tripeptide) transport via diffusion (extracellular to periplasm), encoded by ECABU_c03420 or ECABU_c09680 or ECABU_c16320 or ECABU_c25510.
- 3'-UMP [extracellular] <-> 3'-UMP [periplasm]. 3UMP transport via diffusion (extracellular to periplasm), encoded by ECABU_c03420 or ECABU_c09680 or ECABU_c16320 or ECABU_c25510.
- 4-Hydroxyphenylacetaldehyde [extracellular] <-> 4-Hydroxyphenylacetaldehyde [periplasm]. 4-hydroxyphenylacetaldehyde transport via diffusion (extracellular to periplasm), encoded by ECABU_c03420 or ECABU_c09680 or ECABU_c16320 or ECABU_c25510.
- L-alanine-D-glutamate-meso-2,6-diaminoheptanedioate-D-alanine [extracellular] <-> L-alanine-D-glutamate-meso-2,6-diaminoheptanedioate-D-alanine [periplasm]. LalaDgluMdapDala (pentapeptide) transport via diffusion (extracellular to periplasm), encoded by ECABU_c03420 or ECABU_c09680 or ECABU_c16320 or ECABU_c25510.
- 5-Dehydro-D-gluconate [extracellular] <-> 5-Dehydro-D-gluconate [periplasm]. 5-Dehydro-D-gluconate transport via diffusion (extracellular to periplasm), encoded by ECABU_c03420 or ECABU_c09680 or ECABU_c25510 or ECABU_c16320.
- 5-Methylthio-D-ribose [extracellular] <-> 5-Methylthio-D-ribose [periplasm]. 5-Methylthio-D-ribose transport via proton diffusion (extracellular to periplasm), encoded by ECABU_c16320 or ECABU_c09680 or ECABU_c25510 or ECABU_c03420.
- 4-Aminobutanoate [extracellular] <-> 4-Aminobutanoate [periplasm]. 4-aminobutyrate transport via diffusion (extracellular to periplasm), encoded by ECABU_c03420 or ECABU_c09680 or ECABU_c16320 or ECABU_c25510.
- Acetoacetate [extracellular] <-> Acetoacetate [periplasm]. Acetoacetate transport via diffusion (extracellular to periplasm), encoded by ECABU_c03420 or ECABU_c09680 or ECABU_c16320 or ECABU_c25510.
- Acetaldehyde [extracellular] <-> Acetaldehyde [periplasm]. Acetaldehyde transport via diffusion (extracellular to periplasm), encoded by ECABU_c03420 or ECABU_c09680 or ECABU_c16320 or ECABU_c25510.
- N-Acetyl-D-galactosamine 1-phosphate [extracellular] <-> N-Acetyl-D-galactosamine 1-phosphate [periplasm]. N-acetyl-D-galactosamine 1-phosphate transport via diffusion (extracellular to periplasm), encoded by ECABU_c03420 or ECABU_c09680 or ECABU_c16320 or ECABU_c25510.
- N-Acetyl-D-galactosamine [extracellular] <-> N-Acetyl-D-galactosamine [periplasm]. N-acetyl-D-galactosamine transport via diffusion (extracellular to periplasm), encoded by ECABU_c03420 or ECABU_c09680 or ECABU_c16320 or ECABU_c25510.
- N-Acetyl-D-glucosamine 1-phosphate [extracellular] <-> N-Acetyl-D-glucosamine 1-phosphate [periplasm]. N-acetyl-D-glucosamine 1-phosphate transport via diffusion (extracellular to periplasm), encoded by ECABU_c03420 or ECABU_c09680 or ECABU_c16320 or ECABU_c25510.
- N-Acetyl-D-glucosamine [extracellular] <-> N-Acetyl-D-glucosamine [periplasm]. N-Acetyl-D-glucosamine transport via diffusion (extracellular to periplasm), encoded by ECABU_c03420 or ECABU_c09680 or ECABU_c16320 or ECABU_c25510.
- N-Acetyl-D-mannosamine [extracellular] <-> N-Acetyl-D-mannosamine [periplasm]. N-acetyl-D-mannosamine transport via diffusion (extracellular to periplasm), encoded by ECABU_c03420 or ECABU_c09680 or ECABU_c16320 or ECABU_c25510.
- N-Acetylmuramate [extracellular] -> N-Acetylmuramate [periplasm]. N-acetylmuramate transport via diffusion (extracellular to periplasm), encoded by ECABU_c03420 or ECABU_c09680 or ECABU_c16320 or ECABU_c25510.
- O-Acetyl-L-serine [extracellular] <-> O-Acetyl-L-serine [periplasm]. O-Acetyl-L-serine transport via diffusion (extracellular to periplasm), encoded by ECABU_c16320 or ECABU_c25510 or ECABU_c03420 or ECABU_c09680.
- Acetate [extracellular] <-> Acetate [periplasm]. Acetate transport via diffusion (extracellular to periplasm), encoded by ECABU_c03420 or ECABU_c09680 or ECABU_c16320 or ECABU_c25510.
- Adenine [extracellular] <-> Adenine [periplasm]. Adenine transport via diffusion (extracellular to periplasm), encoded by ECABU_c03420 or ECABU_c09680 or ECABU_c16320 or ECABU_c25510.
- Agmatine [extracellular] <-> Agmatine [periplasm]. Agmatine transport via diffusion (extracellular to periplasm), encoded by ECABU_c03420 or ECABU_c09680 or ECABU_c16320 or ECABU_c25510.
- 2-Oxoglutarate [extracellular] <-> 2-Oxoglutarate [periplasm]. Alpha-ketoglutarate transport via diffusion (extracellular to periplasm), encoded by ECABU_c03420 or ECABU_c09680 or ECABU_c16320 or ECABU_c25510.
- D-Alanyl-D-alanine [extracellular] <-> D-Alanyl-D-alanine [periplasm]. D-alanyl-D-alanine (DalaDala) transport via diffusion (extracellular to periplasm), encoded by ECABU_c03420 or ECABU_c09680 or ECABU_c16320 or ECABU_c25510.
- L-Alanine [extracellular] <-> L-Alanine [periplasm]. L-alanine transport via diffusion (extracellular to periplasm), encoded by ECABU_c03420 or ECABU_c09680 or ECABU_c16320 or ECABU_c25510.
- Allantoin [extracellular] <-> Allantoin [periplasm]. Allantoin transport via diffusion (extracellular to periplasm), encoded by ECABU_c03420 or ECABU_c09680 or ECABU_c16320 or ECABU_c25510.
- D-Allose [extracellular] <-> D-Allose [periplasm]. Allose transport via diffusion (extracellular to periplasm), encoded by ECABU_c03420 or ECABU_c09680 or ECABU_c16320 or ECABU_c25510.
- AMP [extracellular] <-> AMP [periplasm]. AMP transport via diffusion (extracellular to periplasm), encoded by ECABU_c25510 or ECABU_c09680 or ECABU_c16320 or ECABU_c03420.
- N-Acetyl-D-glucosamine(anhydrous)N-Acetylmuramic acid [extracellular] <-> N-Acetyl-D-glucosamine(anhydrous)N-Acetylmuramic acid [periplasm]. GlcNAc-anhMurNAc transport via diffusion (extracellular to periplasm), encoded by ECABU_c03420 or ECABU_c09680 or ECABU_c16320 or ECABU_c25510.
- Arbutin [extracellular] -> Arbutin [periplasm]. Arbutin transport via diffusion (extracellular to periplasm), encoded by ECABU_c25510 or ECABU_c16320 or ECABU_c03420 or ECABU_c09680.
- L-Arabinose [extracellular] <-> L-Arabinose [periplasm]. L-arabinose transport via diffusion (extracellular to periplasm), encoded by ECABU_c03420 or ECABU_c09680 or ECABU_c16320 or ECABU_c25510.
- L-Arginine [extracellular] <-> L-Arginine [periplasm]. L-arginine transport via diffusion (extracellular to periplasm), encoded by ECABU_c03420 or ECABU_c09680 or ECABU_c16320 or ECABU_c25510.
- L-Ascorbate [extracellular] <-> L-Ascorbate [periplasm]. L-ascorbate transport via diffusion (extracellular to periplasm), encoded by ECABU_c03420 or ECABU_c09680 or ECABU_c16320 or ECABU_c25510.
- L-Asparagine [extracellular] <-> L-Asparagine [periplasm]. L-asparagine transport via diffusion (extracellular to periplasm), encoded by ECABU_c03420 or ECABU_c09680 or ECABU_c16320 or ECABU_c25510.
- arsenite [extracellular] <-> arsenite [periplasm]. Arsenite transport via diffusion (extracellular to periplasm), encoded by ECABU_c03420 or ECABU_c09680 or ECABU_c16320 or ECABU_c25510.
- L-Aspartate [extracellular] <-> L-Aspartate [periplasm]. L-aspartate transport via diffusion (extracellular to periplasm), encoded by ECABU_c03420 or ECABU_c09680 or ECABU_c16320 or ECABU_c25510.
- beta-Alanine [extracellular] <-> beta-Alanine [periplasm]. Beta-alanine transport via diffusion (extracellular to periplasm), encoded by ECABU_c03420 or ECABU_c09680 or ECABU_c16320 or ECABU_c25510.
- Biotin [extracellular] <-> Biotin [periplasm]. Biotin transport via diffusion (extracellular to periplasm), encoded by ECABU_c25510 or ECABU_c16320 or ECABU_c03420 or ECABU_c09680.
- butanesulfonate [extracellular] <-> butanesulfonate [periplasm]. Butanesulfonate transport via diffusion (extracellular to periplasm), encoded by ECABU_c03420 or ECABU_c09680 or ECABU_c16320 or ECABU_c25510.
- Butyrate (n-C4:0) [extracellular] <-> Butyrate (n-C4:0) [periplasm]. Butyrate transport via diffusion (extracellular to periplasm), encoded by ECABU_c03420 or ECABU_c09680 or ECABU_c16320 or ECABU_c25510.
- Calcium [extracellular] <-> Calcium [periplasm]. Calcium (Ca+2) transport via diffusion (extracellular to periplasm) (EC 3.6.3.8), encoded by ECABU_c03420 or ECABU_c09680 or ECABU_c16320 or ECABU_c25510.
- Cadmium [extracellular] <-> Cadmium [periplasm]. Cadmium (Cd+2) transport via diffusion (extracellular to periplasm), encoded by ECABU_c03420 or ECABU_c09680 or ECABU_c16320 or ECABU_c25510.
- Cys-Gly [extracellular] <-> Cys-Gly [periplasm]. L-Cysteinylglycine transport via diffusion (extracellular to periplasm), encoded by ECABU_c03420 or ECABU_c09680 or ECABU_c16320 or ECABU_c25510.
- Choline [extracellular] <-> Choline [periplasm]. Choline transport via diffusion (extracellular to periplasm), encoded by ECABU_c03420 or ECABU_c09680 or ECABU_c16320 or ECABU_c25510.
- N,N'-diacetylchitobiose [extracellular] <-> N,N'-diacetylchitobiose [periplasm]. Chitobiose transport via diffusion (extracellular to periplasm), encoded by ECABU_c25510 or ECABU_c09680 or ECABU_c16320 or ECABU_c03420.
- Citrate [extracellular] <-> Citrate [periplasm]. Citrate transport via diffusion (extracellular to periplasm), encoded by ECABU_c03420 or ECABU_c09680 or ECABU_c16320 or ECABU_c25510.
- Chloride [extracellular] <-> Chloride [periplasm]. Chloride (Cl-1) transport via diffusion (extracellular to periplasm), encoded by ECABU_c03420 or ECABU_c09680 or ECABU_c16320 or ECABU_c25510.
- CMP [extracellular] <-> CMP [periplasm]. CMP transport via diffusion (extracellular to periplasm), encoded by ECABU_c03420 or ECABU_c09680 or ECABU_c16320 or ECABU_c25510.
- Chloramphenicol [extracellular] <-> Chloramphenicol [periplasm]. Chloramphenicol transport via diffusion (extracellular to periplasm), encoded by ECABU_c16320 or ECABU_c25510 or ECABU_c09680 or ECABU_c03420.
- CO2 [extracellular] <-> CO2 [periplasm]. CO2 transport via diffusion (extracellular to periplasm), encoded by ECABU_c03420 or ECABU_c09680 or ECABU_c16320 or ECABU_c25510.
- Co2+ [extracellular] <-> Co2+ [periplasm]. Cobalt (Co+2) transport via diffusion (extracellular to periplasm), encoded by ECABU_c03420 or ECABU_c09680 or ECABU_c16320 or ECABU_c25510.
- D-Carnitine [extracellular] <-> D-Carnitine [periplasm]. D-carnitine transport via diffusion (extracellular to periplasm), encoded by ECABU_c16320 or ECABU_c25510 or ECABU_c09680 or ECABU_c03420.
- L-Carnitine [extracellular] <-> L-Carnitine [periplasm]. L-carnitine transport via diffusion (extracellular to periplasm), encoded by ECABU_c03420 or ECABU_c09680 or ECABU_c16320 or ECABU_c25510.
- Cytosine [extracellular] <-> Cytosine [periplasm]. Cytosine transport via diffusion (extracellular to periplasm), encoded by ECABU_c03420 or ECABU_c09680 or ECABU_c16320 or ECABU_c25510.
- Cu2+ [extracellular] <-> Cu2+ [periplasm]. Copper (Cu+2) transport via diffusion (extracellular to periplasm), encoded by ECABU_c25510 or ECABU_c03420 or ECABU_c09680 or ECABU_c16320.
- Cu+ [extracellular] <-> Cu+ [periplasm]. Copper (Cu+1) transport via diffusion (extracellular to periplasm), encoded by ECABU_c03420 or ECABU_c09680 or ECABU_c16320 or ECABU_c25510.
- Hydrogen cyanide [extracellular] <-> Hydrogen cyanide [periplasm]. Cyanide transport via diffusion (extracellular to periplasm), encoded by ECABU_c03420 or ECABU_c09680 or ECABU_c16320 or ECABU_c25510.
- Cyanate [extracellular] <-> Cyanate [periplasm]. Cyanate transport via diffusion (extracellular to periplasm), encoded by ECABU_c03420 or ECABU_c09680 or ECABU_c16320 or ECABU_c25510.
- D-Cysteine [extracellular] <-> D-Cysteine [periplasm]. D-cysteine transport via diffusion (extracellular to periplasm), encoded by ECABU_c03420 or ECABU_c09680 or ECABU_c16320 or ECABU_c25510.
- L-Cysteine [extracellular] <-> L-Cysteine [periplasm]. L-cysteine transport via diffusion (extracellular to periplasm), encoded by ECABU_c03420 or ECABU_c09680 or ECABU_c16320 or ECABU_c25510.
- Cytidine [extracellular] <-> Cytidine [periplasm]. Cytidine transport via diffusion (extracellular to periplasm), encoded by ECABU_c03420 or ECABU_c09680 or ECABU_c16320 or ECABU_c25510.
- D-Lactate [extracellular] <-> D-Lactate [periplasm]. D-LACtex, encoded by ECABU_c03420 or ECABU_c09680 or ECABU_c16320 or ECABU_c25510.
- D-Alanine [extracellular] <-> D-Alanine [periplasm]. D-Alanine transport via diffusion (extracellular to periplasm), encoded by ECABU_c03420 or ECABU_c09680 or ECABU_c16320 or ECABU_c25510.
- dAMP [extracellular] <-> dAMP [periplasm]. DAMP transport via diffusion (extracellular to periplasm), encoded by ECABU_c03420 or ECABU_c09680 or ECABU_c16320 or ECABU_c25510.
- 1,5-Diaminopentane [extracellular] <-> 1,5-Diaminopentane [periplasm]. 1,5-Diaminopentane transport via diffusion (extracellular to periplasm), encoded by ECABU_c03420 or ECABU_c09680 or ECABU_c16320 or ECABU_c25510.
- Decanoate (n-C10:0) [extracellular] <-> Decanoate (n-C10:0) [periplasm]. Decanoate transport via diffusion (extracellular to periplasm), encoded by ECABU_c03420 or ECABU_c09680 or ECABU_c16320 or ECABU_c25510.
- dCMP [extracellular] <-> dCMP [periplasm]. DCMP transport via diffusion (extracellular to periplasm), encoded by ECABU_c03420 or ECABU_c09680 or ECABU_c16320 or ECABU_c25510.
- 2-Dehydro-3-deoxy-D-gluconate [extracellular] <-> 2-Dehydro-3-deoxy-D-gluconate [periplasm]. 2-dehydro-3-deoxy-D-gluconate transport via diffusion (extracellular to periplasm), encoded by ECABU_c09680 or ECABU_c16320 or ECABU_c25510 or ECABU_c03420.
- dGMP [extracellular] <-> dGMP [periplasm]. DGMP transport via diffusion (extracellular to periplasm), encoded by ECABU_c03420 or ECABU_c09680 or ECABU_c16320 or ECABU_c25510.
- Deoxyguanosine [extracellular] <-> Deoxyguanosine [periplasm]. Deoxyguanosine transport via diffusion (extracellular to periplasm), encoded by ECABU_c03420 or ECABU_c09680 or ECABU_c16320 or ECABU_c25510.
- Dihydroxyacetone [extracellular] <-> Dihydroxyacetone [periplasm]. Dihydroxyacetone transport via diffusion (extracellular to periplasm), encoded by ECABU_c03420 or ECABU_c09680 or ECABU_c16320 or ECABU_c25510.
- dIMP [extracellular] <-> dIMP [periplasm]. DIMP transport via diffusion (extracellular to periplasm), encoded by ECABU_c03420 or ECABU_c09680 or ECABU_c16320 or ECABU_c25510.
- Deoxyinosine [extracellular] <-> Deoxyinosine [periplasm]. Deoxyinosine transport via diffusion (extracellular to periplasm), encoded by ECABU_c03420 or ECABU_c09680 or ECABU_c16320 or ECABU_c25510.
- Dimethyl sulfoxide [extracellular] <-> Dimethyl sulfoxide [periplasm]. Dimethyl sulfoxide transport via diffusion (extracellular to periplasm), encoded by ECABU_c03420 or ECABU_c09680 or ECABU_c16320 or ECABU_c25510.
- Dimethyl sulfide [extracellular] <-> Dimethyl sulfide [periplasm]. Dimethyl sulfide transport via diffusion (extracellular to periplasm), encoded by ECABU_c03420 or ECABU_c09680 or ECABU_c16320 or ECABU_c25510.
- Dopamine [extracellular] <-> Dopamine [periplasm]. Dopamine transport via diffusion (extracellular to periplasm), encoded by ECABU_c03420 or ECABU_c09680 or ECABU_c16320 or ECABU_c25510.
- doxorubicin [extracellular] <-> doxorubicin [periplasm]. Doxorubicin transport via diffusion (extracellular to periplasm), encoded by ECABU_c16320 or ECABU_c25510 or ECABU_c09680 or ECABU_c03420.
- D-Serine [extracellular] <-> D-Serine [periplasm]. D-serine transport via diffusion (extracellular to periplasm), encoded by ECABU_c03420 or ECABU_c09680 or ECABU_c16320 or ECABU_c25510.
- dTMP [extracellular] <-> dTMP [periplasm]. DTMP transport via diffusion (extracellular to periplasm), encoded by ECABU_c03420 or ECABU_c09680 or ECABU_c16320 or ECABU_c25510.
- dUMP [extracellular] <-> dUMP [periplasm]. DUMP transport via diffusion (extracellular to periplasm), encoded by ECABU_c03420 or ECABU_c09680 or ECABU_c16320 or ECABU_c25510.
- Ethanolamine [extracellular] <-> Ethanolamine [periplasm]. Ethanolamine transport via diffusion (extracellular), encoded by ECABU_c03420 or ECABU_c09680 or ECABU_c16320 or ECABU_c25510.
- ethanesulfonate [extracellular] <-> ethanesulfonate [periplasm]. Ethanesulfonate transport via diffusion (extracellular to periplasm), encoded by ECABU_c03420 or ECABU_c09680 or ECABU_c16320 or ECABU_c25510.
- Ethanol [extracellular] <-> Ethanol [periplasm]. Ethanol transport via diffusion (extracellular to periplasm), encoded by ECABU_c03420 or ECABU_c09680 or ECABU_c16320 or ECABU_c25510.
- D-Fructose 6-phosphate [extracellular] <-> D-Fructose 6-phosphate [periplasm]. Fructose 6-phosphate transport via diffusion (extracellular to periplasm), encoded by ECABU_c03420 or ECABU_c09680 or ECABU_c16320 or ECABU_c25510.
- Formaldehyde [extracellular] <-> Formaldehyde [periplasm]. Formaldehyde transport via diffusion (extracellular to periplasm), encoded by ECABU_c03420 or ECABU_c09680 or ECABU_c16320 or ECABU_c25510.
- Fe2+ [extracellular] <-> Fe2+ [periplasm]. Iron (II) transport via diffusion (extracellular to periplasm), encoded by ECABU_c03420 or ECABU_c09680 or ECABU_c16320 or ECABU_c25510.
- Fe3+ [extracellular] <-> Fe3+ [periplasm]. Iron (III) transport via diffusion (extracellular to periplasm), encoded by ECABU_c03420 or ECABU_c09680 or ECABU_c16320 or ECABU_c25510.
- Formate [extracellular] <-> Formate [periplasm]. Formate transport via diffusion (extracellular to periplasm), encoded by ECABU_c03420 or ECABU_c09680 or ECABU_c16320 or ECABU_c25510.
- fructoselysine [extracellular] <-> fructoselysine [periplasm]. Fructoselysine transporter via diffusion (extracellular), encoded by ECABU_c03420 or ECABU_c09680 or ECABU_c16320 or ECABU_c25510.
- D-Fructuronate [extracellular] <-> D-Fructuronate [periplasm]. D-fructuronate transport via diffusion (extracellular), encoded by ECABU_c03420 or ECABU_c09680 or ECABU_c16320 or ECABU_c25510.
- D-Fructose [extracellular] <-> D-Fructose [periplasm]. D-fructose transport via diffusion (extracellular to periplasm), encoded by ECABU_c03420 or ECABU_c09680 or ECABU_c16320 or ECABU_c25510.
- L-Fucose [extracellular] <-> L-Fucose [periplasm]. L-fucose transport via diffusion (extracellular to periplasm), encoded by ECABU_c03420 or ECABU_c09680 or ECABU_c16320 or ECABU_c25510.
- Fumarate [extracellular] <-> Fumarate [periplasm]. Fumarate transport via diffusion (extracellular to periplasm), encoded by ECABU_c03420 or ECABU_c09680 or ECABU_c16320 or ECABU_c25510.
- fusidic acid [extracellular] <-> fusidic acid [periplasm]. Fusidic acid transport via diffusion (extracellular to periplasm), encoded by ECABU_c16320 or ECABU_c25510 or ECABU_c09680 or ECABU_c03420.
- D-Glucose 1-phosphate [extracellular] <-> D-Glucose 1-phosphate [periplasm]. D-glucose 1-phosphate transport via diffusion, encoded by ECABU_c03420 or ECABU_c09680 or ECABU_c16320 or ECABU_c25510.
- sn-Glycero-3-phosphocholine [extracellular] <-> sn-Glycero-3-phosphocholine [periplasm]. Glycero-3-phosphocholine transport via diffusion (extracellular to periplasm), encoded by ECABU_c03420 or ECABU_c09680 or ECABU_c16320 or ECABU_c25510.
- sn-Glycero-3-phosphoethanolamine [extracellular] <-> sn-Glycero-3-phosphoethanolamine [periplasm]. Glycero-3-phosphoethanolamine transport via diffusion (extracellular to periplasm), encoded by ECABU_c09680 or ECABU_c16320 or ECABU_c25510 or ECABU_c03420.
- Glycerophosphoglycerol [extracellular] <-> Glycerophosphoglycerol [periplasm]. Glycerophoglycerol transport via diffusion (extracellular to periplasm), encoded by ECABU_c03420 or ECABU_c09680 or ECABU_c16320 or ECABU_c25510.
- sn-Glycero-3-phospho-1-inositol [extracellular] <-> sn-Glycero-3-phospho-1-inositol [periplasm]. Glycero-3-phospho-1-inositol transport via diffusion (extracellular to periplasm), encoded by ECABU_c03420 or ECABU_c09680 or ECABU_c16320 or ECABU_c25510.
- Glycerophosphoserine [extracellular] <-> Glycerophosphoserine [periplasm]. Glycerophosphserine transport via diffusion (extracellular to periplasm), encoded by ECABU_c03420 or ECABU_c09680 or ECABU_c16320 or ECABU_c25510.
- D-Glucose 6-phosphate [extracellular] <-> D-Glucose 6-phosphate [periplasm]. Glucose 6-phosphate transport via diffusion (extracellular to periplasm), encoded by ECABU_c03420 or ECABU_c09680 or ECABU_c16320 or ECABU_c25510.
- alpha-D-Galactose 1-phosphate [extracellular] <-> alpha-D-Galactose 1-phosphate [periplasm]. D-galactose 1-phosphate transport via diffusion (extracellular to periplasm), encoded by ECABU_c03420 or ECABU_c09680 or ECABU_c16320 or ECABU_c25510.
- beta D-Galactose [extracellular] <-> beta D-Galactose [periplasm]. Beta D-galactose transport via diffusion (extracellular to periplasm), encoded by ECABU_c03420 or ECABU_c09680 or ECABU_c16320 or ECABU_c25510.
- L-Galactonate [extracellular] <-> L-Galactonate [periplasm]. L-galactonate transport via diffusion (extracellular to periplasm), encoded by ECABU_c25510 or ECABU_c16320 or ECABU_c09680 or ECABU_c03420.
- D-Galactonate [extracellular] <-> D-Galactonate [periplasm]. D-galactonate transport via diffusion (extracellular to periplasm), encoded by ECABU_c03420 or ECABU_c09680 or ECABU_c16320 or ECABU_c25510.
- D-Galactarate [extracellular] <-> D-Galactarate [periplasm]. D-galactarte transport via diffusion (extracellular to periplasm), encoded by ECABU_c03420 or ECABU_c09680 or ECABU_c16320 or ECABU_c25510.
- Galactitol [extracellular] <-> Galactitol [periplasm]. Galactitol transport via diffusion (extracellular to periplasm), encoded by ECABU_c03420 or ECABU_c09680 or ECABU_c16320 or ECABU_c25510.
- D-Galacturonate [extracellular] <-> D-Galacturonate [periplasm]. D-galacturonate transport via diffusion (extracellular to periplasm), encoded by ECABU_c03420 or ECABU_c09680 or ECABU_c16320 or ECABU_c25510.
- D-Galactose [extracellular] <-> D-Galactose [periplasm]. D-galactose transport via diffusion (extracellular to periplasm), encoded by ECABU_c03420 or ECABU_c09680 or ECABU_c16320 or ECABU_c25510.
- D-Glucosamine 6-phosphate [extracellular] <-> D-Glucosamine 6-phosphate [periplasm]. D-glucosamine 6-phosphate transport via diffusion (extracellular to periplasm), encoded by ECABU_c03420 or ECABU_c09680 or ECABU_c16320 or ECABU_c25510.
- D-Glucosamine [extracellular] <-> D-Glucosamine [periplasm]. D-glucosamine transport via diffusion (extracellular to periplasm), encoded by ECABU_c03420 or ECABU_c09680 or ECABU_c16320 or ECABU_c25510.
- gamma-butyrobetaine [extracellular] <-> gamma-butyrobetaine [periplasm]. Gamma-butyrobetaine transport via diffusion (extracellular to periplasm), encoded by ECABU_c03420 or ECABU_c09680 or ECABU_c16320 or ECABU_c25510.
- GDP [extracellular] <-> GDP [periplasm]. GDP transport via diffusion (extracellular to periplasm), encoded by ECABU_c16320 or ECABU_c25510 or ECABU_c09680 or ECABU_c03420.
- D-Gluconate [extracellular] <-> D-Gluconate [periplasm]. D-gluconate transport via diffusion (extracellular to periplasm), encoded by ECABU_c03420 or ECABU_c09680 or ECABU_c16320 or ECABU_c25510.
- D-Glucarate [extracellular] <-> D-Glucarate [periplasm]. D-glucarate transport via diffusion (extracellular to periplasm), encoded by ECABU_c03420 or ECABU_c09680 or ECABU_c16320 or ECABU_c25510.
- D-Glucuronate 1-phosphate [extracellular] <-> D-Glucuronate 1-phosphate [periplasm]. D-glucuronate 1-phosphate transport via diffusion (extracellular to periplasm), encoded by ECABU_c03420 or ECABU_c09680 or ECABU_c16320 or ECABU_c25510.
- D-Glucuronate [extracellular] <-> D-Glucuronate [periplasm]. D-glucuronat transport via diffusion (extracellular to periplasm), encoded by ECABU_c03420 or ECABU_c09680 or ECABU_c16320 or ECABU_c25510.
- D-Glucose [extracellular] <-> D-Glucose [periplasm]. Glucose transport via diffusion (extracellular to periplasm), encoded by ECABU_c03420 or ECABU_c09680 or ECABU_c16320 or ECABU_c25510.
- L-Glutamine [extracellular] <-> L-Glutamine [periplasm]. L-glutamine transport via diffusion (extracellular to periplasm), encoded by ECABU_c03420 or ECABU_c09680 or ECABU_c16320 or ECABU_c25510.
- L-Glutamate [extracellular] <-> L-Glutamate [periplasm]. L-glutamate transport via diffusion (extracellular to periplasm), encoded by ECABU_c03420 or ECABU_c09680 or ECABU_c16320 or ECABU_c25510.
- D-Glyceraldehyde [extracellular] <-> D-Glyceraldehyde [periplasm]. Glyceraldehyde transport via diffusion (extracellular to periplasm), encoded by ECABU_c03420 or ECABU_c09680 or ECABU_c16320 or ECABU_c25510.
- Glycine betaine [extracellular] <-> Glycine betaine [periplasm]. Glycine betaine transport via diffusion (extracellular to periplasm), encoded by ECABU_c03420 or ECABU_c09680 or ECABU_c16320 or ECABU_c25510.
- Glycerol 2-phosphate [extracellular] <-> Glycerol 2-phosphate [periplasm]. Glycerol-2-phosphate transport via diffusion (extracellular to periplasm), encoded by ECABU_c25510 or ECABU_c03420 or ECABU_c09680 or ECABU_c16320.